Fatty acid degradation - Listeria monocytogenes EGD-e (serotype 1/2a)
KEGG pathway lmo00071
Organism: Listeria monocytogenes EGD-e (serotype 1/2a) (Prokaryotes > Bacteria > Bacilli > Listeria)
Genes are placed on KEGG's reference pathway by orthology. The organism may not use every step.
Class: Metabolism > Lipid metabolism

Reactions
3-Oxohexanoyl-CoA <=> Butanoyl-CoA + Acetyl-CoA. Acetyl-CoA + Butanoyl-CoA <=> CoA + 3-Oxohexanoyl-CoA (R01177, EC 2.3.1.9). Catalysed by acetyl-CoA C-acetyltransferase: lmo1414.
Acetoacetyl-CoA <=> Acetyl-CoA. 2 Acetyl-CoA <=> CoA + Acetoacetyl-CoA (R00238, EC 2.3.1.9). Catalysed by acetyl-CoA C-acetyltransferase: lmo1414.
Primary alcohol <=> Aldehyde. Primary alcohol + NAD+ <=> Aldehyde + NADH + H+ (R00623, EC 1.1.1.1). Catalysed by acetaldehyde dehydrogenase / alcohol dehydrogenase: lmo1634.
